One subsystem of Path2Models BMID000000142016, a genome-scale metabolic model of Sulfolobus islandicus (strain Y.N.15.51 / Yellowstone #2): 6 reactions and 11 genes.
The model assigns no subsystems; reactions are grouped by the KEGG pathway of their KEGG reaction, so a group may be only a fragment of its pathway. Arrows are two-way because the pipeline did not curate directions.

1. R03898, EC 4.2.1.35
   H2O + citraconate(2-) ⇌ D-erythro-3-methylmalate(2-)  (intracellular)
   Genes: YN1551_RS13740 or YN1551_RS13745
   KEGG R03898

2. (2R,3S)-3-methylmalate:NAD+ oxidoreductase, EC 1.1.1.85, 1.1.1.n5
   NADH(2-) + CO(2) + 2-oxobutanoate ⇌ D-erythro-3-methylmalate(2-) + NAD(+)  (intracellular)
   Genes: YN1551_RS06965
   KEGG R00994

3. (R)-2-Methylmalate hydro-lyase, EC 4.2.1.35
   H2O + citraconate(2-) ⇌ D-citramalate(2-)  (intracellular)
   Genes: YN1551_RS13740 or YN1551_RS13745 or MetaCyc_GHVO_2966_MONOMER
   KEGG R03896

4. pyruvate:pyruvate acetaldehydetransferase (decarboxylating), EC 2.2.1.6, 4.1.3.18
   H(+) + 2 pyruvate ⇌ CO(2) + 2-acetyllactate  (intracellular)
   Genes: YN1551_RS03060 or YN1551_RS06220 or YN1551_RS12700 or MetaCyc_GHVO_652_MONOMER or MetaCyc_GHVO_1325_MONOMER
   KEGG R00006, R00226

5. Itaconate:CoA ligase (ADP-forming), EC 6.2.1.5
   CoA + itaconate(2-) + ATP ⇌ itaconyl-CoA(5-) + ADP + phosphate  (intracellular)
   Genes: sucD or YN1551_RS13830
   KEGG R02404

6. R03897
   H2O + citraconate(2-) ⇌ β-methyl-D-malate  (intracellular)
   Genes: MetaCyc_GHVO_2966_MONOMER
   KEGG R03897

Genes: YN1551_RS13740, YN1551_RS13745, YN1551_RS06965, MetaCyc_GHVO_2966_MONOMER, YN1551_RS03060, YN1551_RS06220, YN1551_RS12700, MetaCyc_GHVO_652_MONOMER, MetaCyc_GHVO_1325_MONOMER, sucD, YN1551_RS13830

Subsystem: C5-Branched dibasic acid metabolism